A KEGG organism pathway
Organism: Microbulbifer sp. CNSA002 (Prokaryotes > Bacteria > other Gammaproteobacteria > Microbulbifer)
Derived from the reference map by orthology, which does not show that the pathway is active here.
Only part of this genome's gene assignments is listed here. (part 1 of 7)

Reaction sequence 1
Step 1: Acetyl-[acyl-carrier protein] + Malonyl-[acyl-carrier protein] <=> Acetoacetyl-[acp]. Acetyl-[acyl-carrier protein] + Malonyl-[acyl-carrier protein] <=> Acetoacetyl-[acp] + CO2 + Acyl-carrier protein (R04355, EC 2.3.1.179, 2.3.1.41). Catalysed by 3-oxoacyl-[acyl-carrier-protein] synthase I: ACG1BZ_00455, fabB (ACG1BZ_02840); 3-oxoacyl-[acyl-carrier-protein] synthase II: ACG1BZ_00470, fabF (ACG1BZ_13585).
Step 2: Acetoacetyl-[acp] <=> (3R)-3-Hydroxybutanoyl-[acyl-carrier protein]. (3R)-3-Hydroxybutanoyl-[acyl-carrier protein] + NADP+ <=> Acetoacetyl-[acp] + NADPH + H+ (R04533, EC 1.1.1.100). Catalysed by 3-oxoacyl-[acyl-carrier protein] reductase: fabG (ACG1BZ_00465), ACG1BZ_05415, ACG1BZ_11445, fabG (ACG1BZ_13595).
Step 3: (3R)-3-Hydroxybutanoyl-[acyl-carrier protein] <=> But-2-enoyl-[acyl-carrier protein]. (3R)-3-Hydroxybutanoyl-[acyl-carrier protein] <=> But-2-enoyl-[acyl-carrier protein] + H2O (R04428, EC 4.2.1.59). Catalysed by 3-hydroxyacyl-[acyl-carrier protein] dehydratase / trans-2-decenoyl-[acyl-carrier protein] isomerase: fabA (ACG1BZ_02845); 3-hydroxyacyl-[acyl-carrier-protein] dehydratase: fabZ (ACG1BZ_16695).
Step 4: But-2-enoyl-[acyl-carrier protein] <=> Butyryl-[acp]. Butyryl-[acp] + NAD+ <=> But-2-enoyl-[acyl-carrier protein] + NADH + H+ (R04429, EC 1.3.1.9). Catalysed by enoyl-[acyl-carrier protein] reductase / trans-2-enoyl-CoA reductase (NAD+): fabV (ACG1BZ_03880).
Step 5: Butyryl-[acp] + Malonyl-[acyl-carrier protein] <=> 3-Oxohexanoyl-[acp]. Butyryl-[acp] + Malonyl-[acyl-carrier protein] <=> 3-Oxohexanoyl-[acp] + CO2 + Acyl-carrier protein (R04952, EC 2.3.1.179, 2.3.1.41). Catalysed by 3-oxoacyl-[acyl-carrier-protein] synthase I: ACG1BZ_00455, fabB; 3-oxoacyl-[acyl-carrier-protein] synthase II: ACG1BZ_00470, fabF.
Step 6: 3-Oxohexanoyl-[acp] <=> (3R)-3-Hydroxyhexanoyl-[acyl-carrier protein]. (3R)-3-Hydroxyhexanoyl-[acyl-carrier protein] + NADP+ <=> 3-Oxohexanoyl-[acp] + NADPH + H+ (R04953, EC 1.1.1.100). Catalysed by 3-oxoacyl-[acyl-carrier protein] reductase: fabG, ACG1BZ_05415, ACG1BZ_11445.
Step 7: (3R)-3-Hydroxyhexanoyl-[acyl-carrier protein] <=> trans-Hex-2-enoyl-[acp]. (3R)-3-Hydroxyhexanoyl-[acyl-carrier protein] <=> trans-Hex-2-enoyl-[acp] + H2O (R04954, EC 4.2.1.59). Catalysed by 3-hydroxyacyl-[acyl-carrier protein] dehydratase / trans-2-decenoyl-[acyl-carrier protein] isomerase: fabA; 3-hydroxyacyl-[acyl-carrier-protein] dehydratase: fabZ.
Step 8: trans-Hex-2-enoyl-[acp] <=> Hexanoyl-[acp]. Hexanoyl-[acp] + NAD+ <=> trans-Hex-2-enoyl-[acp] + NADH + H+ (R04955, EC 1.3.1.9). Catalysed by enoyl-[acyl-carrier protein] reductase / trans-2-enoyl-CoA reductase (NAD+): fabV.
Step 9: Hexanoyl-[acp] + Malonyl-[acyl-carrier protein] <=> 3-Oxooctanoyl-[acp]. Hexanoyl-[acp] + Malonyl-[acyl-carrier protein] <=> 3-Oxooctanoyl-[acp] + CO2 + Acyl-carrier protein (R04957, EC 2.3.1.179, 2.3.1.41). Catalysed by 3-oxoacyl-[acyl-carrier-protein] synthase I: ACG1BZ_00455, fabB; 3-oxoacyl-[acyl-carrier-protein] synthase II: ACG1BZ_00470, fabF.
Step 10: 3-Oxooctanoyl-[acp] <=> (3R)-3-Hydroxyoctanoyl-[acyl-carrier protein]. (3R)-3-Hydroxyoctanoyl-[acyl-carrier protein] + NADP+ <=> 3-Oxooctanoyl-[acp] + NADPH + H+ (R04536, EC 1.1.1.100). Catalysed by 3-oxoacyl-[acyl-carrier protein] reductase: fabG, ACG1BZ_05415, ACG1BZ_11445.
Step 11: (3R)-3-Hydroxyoctanoyl-[acyl-carrier protein] <=> trans-Oct-2-enoyl-[acp]. (3R)-3-Hydroxyoctanoyl-[acyl-carrier protein] <=> trans-Oct-2-enoyl-[acp] + H2O (R04537, EC 4.2.1.59). Catalysed by 3-hydroxyacyl-[acyl-carrier protein] dehydratase / trans-2-decenoyl-[acyl-carrier protein] isomerase: fabA; 3-hydroxyacyl-[acyl-carrier-protein] dehydratase: fabZ.
Step 12: trans-Oct-2-enoyl-[acp] <=> Octanoyl-[acp]. Octanoyl-[acp] + NAD+ <=> trans-Oct-2-enoyl-[acp] + NADH + H+ (R04958, EC 1.3.1.9). Catalysed by enoyl-[acyl-carrier protein] reductase / trans-2-enoyl-CoA reductase (NAD+): fabV.
Step 13: Octanoyl-[acp] + Malonyl-[acyl-carrier protein] <=> 3-Oxodecanoyl-[acp]. Octanoyl-[acp] + Malonyl-[acyl-carrier protein] <=> 3-Oxodecanoyl-[acp] + CO2 + Acyl-carrier protein (R04960, EC 2.3.1.179, 2.3.1.41). Catalysed by 3-oxoacyl-[acyl-carrier-protein] synthase I: ACG1BZ_00455, fabB; 3-oxoacyl-[acyl-carrier-protein] synthase II: ACG1BZ_00470, fabF.
Step 14: 3-Oxodecanoyl-[acp] <=> (3R)-3-Hydroxydecanoyl-[acyl-carrier protein]. (3R)-3-Hydroxydecanoyl-[acyl-carrier protein] + NADP+ <=> 3-Oxodecanoyl-[acp] + NADPH (R04534, EC 1.1.1.100). Catalysed by 3-oxoacyl-[acyl-carrier protein] reductase: fabG, ACG1BZ_05415, ACG1BZ_11445.
Step 15: (3R)-3-Hydroxydecanoyl-[acyl-carrier protein] <=> trans-Dec-2-enoyl-[acp]. (3R)-3-Hydroxydecanoyl-[acyl-carrier protein] <=> trans-Dec-2-enoyl-[acp] + H2O (R04535, EC 4.2.1.59). Catalysed by 3-hydroxyacyl-[acyl-carrier protein] dehydratase / trans-2-decenoyl-[acyl-carrier protein] isomerase: fabA; 3-hydroxyacyl-[acyl-carrier-protein] dehydratase: fabZ.
Step 16: trans-Dec-2-enoyl-[acp] <=> Decanoyl-[acp]. Decanoyl-[acp] + NAD+ <=> trans-Dec-2-enoyl-[acp] + NADH + H+ (R04961, EC 1.3.1.9). Catalysed by enoyl-[acyl-carrier protein] reductase / trans-2-enoyl-CoA reductase (NAD+): fabV.
Step 17: Decanoyl-[acp] + Malonyl-[acyl-carrier protein] <=> 3-Oxododecanoyl-[acp]. Decanoyl-[acp] + Malonyl-[acyl-carrier protein] <=> 3-Oxododecanoyl-[acp] + CO2 + Acyl-carrier protein (R04963, EC 2.3.1.179, 2.3.1.41). Catalysed by 3-oxoacyl-[acyl-carrier-protein] synthase I: ACG1BZ_00455, fabB; 3-oxoacyl-[acyl-carrier-protein] synthase II: ACG1BZ_00470, fabF.
Step 18: 3-Oxododecanoyl-[acp] <=> (3R)-3-Hydroxydodecanoyl-[acyl-carrier protein]. (3R)-3-Hydroxydodecanoyl-[acyl-carrier protein] + NADP+ <=> 3-Oxododecanoyl-[acp] + NADPH + H+ (R04964, EC 1.1.1.100). Catalysed by 3-oxoacyl-[acyl-carrier protein] reductase: fabG, ACG1BZ_05415, ACG1BZ_11445.
Step 19: (3R)-3-Hydroxydodecanoyl-[acyl-carrier protein] <=> trans-Dodec-2-enoyl-[acp]. (3R)-3-Hydroxydodecanoyl-[acyl-carrier protein] <=> trans-Dodec-2-enoyl-[acp] + H2O (R04965, EC 4.2.1.59). Catalysed by 3-hydroxyacyl-[acyl-carrier protein] dehydratase / trans-2-decenoyl-[acyl-carrier protein] isomerase: fabA; 3-hydroxyacyl-[acyl-carrier-protein] dehydratase: fabZ.
Step 20: trans-Dodec-2-enoyl-[acp] <=> Dodecanoyl-[acyl-carrier protein]. Dodecanoyl-[acyl-carrier protein] + NAD+ <=> trans-Dodec-2-enoyl-[acp] + NADH + H+ (R04724, EC 1.3.1.9). Catalysed by enoyl-[acyl-carrier protein] reductase / trans-2-enoyl-CoA reductase (NAD+): fabV.
Step 21: Dodecanoyl-[acyl-carrier protein] + Malonyl-[acyl-carrier protein] <=> 3-Oxotetradecanoyl-[acp]. Dodecanoyl-[acyl-carrier protein] + Malonyl-[acyl-carrier protein] <=> 3-Oxotetradecanoyl-[acp] + CO2 + Acyl-carrier protein (R04726, EC 2.3.1.179, 2.3.1.41). Catalysed by 3-oxoacyl-[acyl-carrier-protein] synthase I: ACG1BZ_00455, fabB; 3-oxoacyl-[acyl-carrier-protein] synthase II: ACG1BZ_00470, fabF.
Step 22: 3-Oxotetradecanoyl-[acp] <=> (3R)-3-Hydroxytetradecanoyl-[acyl-carrier protein]. (3R)-3-Hydroxytetradecanoyl-[acyl-carrier protein] + NADP+ <=> 3-Oxotetradecanoyl-[acp] + NADPH + H+ (R04566, EC 1.1.1.100). Catalysed by 3-oxoacyl-[acyl-carrier protein] reductase: fabG, ACG1BZ_05415, ACG1BZ_11445.
Step 23: (3R)-3-Hydroxytetradecanoyl-[acyl-carrier protein] <=> trans-Tetradec-2-enoyl-[acp]. (3R)-3-Hydroxytetradecanoyl-[acyl-carrier protein] <=> trans-Tetradec-2-enoyl-[acp] + H2O (R04568, EC 4.2.1.59). Catalysed by 3-hydroxyacyl-[acyl-carrier protein] dehydratase / trans-2-decenoyl-[acyl-carrier protein] isomerase: fabA; 3-hydroxyacyl-[acyl-carrier-protein] dehydratase: fabZ.
Step 24: trans-Tetradec-2-enoyl-[acp] <=> Tetradecanoyl-[acp]. Tetradecanoyl-[acp] + NAD+ <=> trans-Tetradec-2-enoyl-[acp] + NADH + H+ (R04966, EC 1.3.1.9). Catalysed by enoyl-[acyl-carrier protein] reductase / trans-2-enoyl-CoA reductase (NAD+): fabV.
Step 25: Tetradecanoyl-[acp] + Malonyl-[acyl-carrier protein] <=> 3-Oxohexadecanoyl-[acp]. Tetradecanoyl-[acp] + Malonyl-[acyl-carrier protein] <=> 3-Oxohexadecanoyl-[acp] + CO2 + Acyl-carrier protein (R04968, EC 2.3.1.179, 2.3.1.41). Catalysed by 3-oxoacyl-[acyl-carrier-protein] synthase I: ACG1BZ_00455, fabB; 3-oxoacyl-[acyl-carrier-protein] synthase II: ACG1BZ_00470, fabF.
Step 26: 3-Oxohexadecanoyl-[acp] <=> (3R)-3-Hydroxypalmitoyl-[acyl-carrier protein]. (3R)-3-Hydroxypalmitoyl-[acyl-carrier protein] + NADP+ <=> 3-Oxohexadecanoyl-[acp] + NADPH + H+ (R04543, EC 1.1.1.100). Catalysed by 3-oxoacyl-[acyl-carrier protein] reductase: fabG, ACG1BZ_05415, ACG1BZ_11445.
Step 27: (3R)-3-Hydroxypalmitoyl-[acyl-carrier protein] <=> trans-Hexadec-2-enoyl-[acp]. (3R)-3-Hydroxypalmitoyl-[acyl-carrier protein] <=> trans-Hexadec-2-enoyl-[acp] + H2O (R04544, EC 4.2.1.59). Catalysed by 3-hydroxyacyl-[acyl-carrier protein] dehydratase / trans-2-decenoyl-[acyl-carrier protein] isomerase: fabA; 3-hydroxyacyl-[acyl-carrier-protein] dehydratase: fabZ.
Step 28: trans-Hexadec-2-enoyl-[acp] <=> Hexadecanoyl-[acp]. Hexadecanoyl-[acp] + NAD+ <=> trans-Hexadec-2-enoyl-[acp] + NADH + H+ (R04969, EC 1.3.1.9). Catalysed by enoyl-[acyl-carrier protein] reductase / trans-2-enoyl-CoA reductase (NAD+): fabV.

Reaction sequence 2
Step 1: Palmitoyl-CoA <=> trans-Hexadec-2-enoyl-CoA. Palmitoyl-CoA + FAD <=> trans-Hexadec-2-enoyl-CoA + FADH2 (R01279, EC 1.3.8.7, 1.3.8.8). Catalysed by acyl-CoA dehydrogenase: ACG1BZ_06520, ACG1BZ_09550, ACG1BZ_09870; long-chain-acyl-CoA dehydrogenase: ACG1BZ_21520.
Step 2: trans-Hexadec-2-enoyl-CoA <=> (S)-3-Hydroxyhexadecanoyl-CoA. (S)-3-Hydroxyhexadecanoyl-CoA <=> trans-Hexadec-2-enoyl-CoA + H2O (R04738, EC 4.2.1.17). Catalysed by 3-hydroxyacyl-CoA dehydrogenase / enoyl-CoA hydratase / 3-hydroxybutyryl-CoA epimerase: ACG1BZ_21515; 3-hydroxyacyl-CoA dehydrogenase / enoyl-CoA hydratase / 3-hydroxybutyryl-CoA epimerase / enoyl-CoA isomerase: fadB (ACG1BZ_08195).
Step 3: (S)-3-Hydroxyhexadecanoyl-CoA <=> 3-Oxopalmitoyl-CoA. (S)-3-Hydroxyhexadecanoyl-CoA + NAD+ <=> 3-Oxopalmitoyl-CoA + NADH + H+ (R04737, EC 1.1.1.35). Catalysed by 3-hydroxyacyl-CoA dehydrogenase / enoyl-CoA hydratase / 3-hydroxybutyryl-CoA epimerase: ACG1BZ_21515; 3-hydroxyacyl-CoA dehydrogenase / enoyl-CoA hydratase / 3-hydroxybutyryl-CoA epimerase / enoyl-CoA isomerase: fadB; 3-hydroxyacyl-CoA dehydrogenase: ACG1BZ_13340.
Step 4: 3-Oxopalmitoyl-CoA <=> Tetradecanoyl-CoA + Acetyl-CoA. Tetradecanoyl-CoA + Acetyl-CoA <=> CoA + 3-Oxopalmitoyl-CoA (R03991, EC 2.3.1.16). Catalysed by acetyl-CoA acyltransferase: fadA (ACG1BZ_08200), ACG1BZ_12710.
Step 5: Tetradecanoyl-CoA <=> trans-Tetradec-2-enoyl-CoA. Tetradecanoyl-CoA + FAD <=> trans-Tetradec-2-enoyl-CoA + FADH2 (R03990, EC 1.3.8.7, 1.3.8.8). Catalysed by acyl-CoA dehydrogenase: ACG1BZ_06520, ACG1BZ_09550, ACG1BZ_09870; long-chain-acyl-CoA dehydrogenase: ACG1BZ_21520.
Step 6: trans-Tetradec-2-enoyl-CoA <=> (S)-3-Hydroxytetradecanoyl-CoA. (S)-3-Hydroxytetradecanoyl-CoA <=> trans-Tetradec-2-enoyl-CoA + H2O (R04740, EC 4.2.1.17). Catalysed by 3-hydroxyacyl-CoA dehydrogenase / enoyl-CoA hydratase / 3-hydroxybutyryl-CoA epimerase: ACG1BZ_21515; 3-hydroxyacyl-CoA dehydrogenase / enoyl-CoA hydratase / 3-hydroxybutyryl-CoA epimerase / enoyl-CoA isomerase: fadB.
Step 7: (S)-3-Hydroxytetradecanoyl-CoA <=> 3-Oxotetradecanoyl-CoA. (S)-3-Hydroxytetradecanoyl-CoA + NAD+ <=> 3-Oxotetradecanoyl-CoA + NADH (R04739, EC 1.1.1.35). Catalysed by 3-hydroxyacyl-CoA dehydrogenase / enoyl-CoA hydratase / 3-hydroxybutyryl-CoA epimerase: ACG1BZ_21515; 3-hydroxyacyl-CoA dehydrogenase / enoyl-CoA hydratase / 3-hydroxybutyryl-CoA epimerase / enoyl-CoA isomerase: fadB; 3-hydroxyacyl-CoA dehydrogenase: ACG1BZ_13340.
Step 8: 3-Oxotetradecanoyl-CoA <=> Lauroyl-CoA + Acetyl-CoA. Lauroyl-CoA + Acetyl-CoA <=> CoA + 3-Oxotetradecanoyl-CoA (R03858, EC 2.3.1.16). Catalysed by acetyl-CoA acyltransferase: fadA, ACG1BZ_12710.
Step 9: Lauroyl-CoA <=> 2-trans-Dodecenoyl-CoA. Lauroyl-CoA + FAD <=> 2-trans-Dodecenoyl-CoA + FADH2 (R03857, EC 1.3.8.7, 1.3.8.8). Catalysed by acyl-CoA dehydrogenase: ACG1BZ_06520, ACG1BZ_09550, ACG1BZ_09870; long-chain-acyl-CoA dehydrogenase: ACG1BZ_21520.
Step 10: 2-trans-Dodecenoyl-CoA <=> (S)-3-Hydroxydodecanoyl-CoA. (S)-3-Hydroxydodecanoyl-CoA <=> 2-trans-Dodecenoyl-CoA + H2O (R04170, EC 4.2.1.17). Catalysed by 3-hydroxyacyl-CoA dehydrogenase / enoyl-CoA hydratase / 3-hydroxybutyryl-CoA epimerase: ACG1BZ_21515; 3-hydroxyacyl-CoA dehydrogenase / enoyl-CoA hydratase / 3-hydroxybutyryl-CoA epimerase / enoyl-CoA isomerase: fadB.
Step 11: (S)-3-Hydroxydodecanoyl-CoA <=> 3-Oxododecanoyl-CoA. (S)-3-Hydroxydodecanoyl-CoA + NAD+ <=> 3-Oxododecanoyl-CoA + NADH + H+ (R04741, EC 1.1.1.35). Catalysed by 3-hydroxyacyl-CoA dehydrogenase / enoyl-CoA hydratase / 3-hydroxybutyryl-CoA epimerase: ACG1BZ_21515; 3-hydroxyacyl-CoA dehydrogenase / enoyl-CoA hydratase / 3-hydroxybutyryl-CoA epimerase / enoyl-CoA isomerase: fadB; 3-hydroxyacyl-CoA dehydrogenase: ACG1BZ_13340.
Step 12: 3-Oxododecanoyl-CoA <=> Decanoyl-CoA + Acetyl-CoA. Decanoyl-CoA + Acetyl-CoA <=> CoA + 3-Oxododecanoyl-CoA (R04742, EC 2.3.1.16). Catalysed by acetyl-CoA acyltransferase: fadA, ACG1BZ_12710.
Step 13: Decanoyl-CoA <=> trans-Dec-2-enoyl-CoA. Decanoyl-CoA + FAD <=> trans-Dec-2-enoyl-CoA + FADH2 (R04754, EC 1.3.8.7, 1.3.8.8). Catalysed by acyl-CoA dehydrogenase: ACG1BZ_06520, ACG1BZ_09550, ACG1BZ_09870; long-chain-acyl-CoA dehydrogenase: ACG1BZ_21520.
Step 14: trans-Dec-2-enoyl-CoA <=> (S)-Hydroxydecanoyl-CoA. (S)-Hydroxydecanoyl-CoA <=> trans-Dec-2-enoyl-CoA + H2O (R04744, EC 4.2.1.17). Catalysed by 3-hydroxyacyl-CoA dehydrogenase / enoyl-CoA hydratase / 3-hydroxybutyryl-CoA epimerase: ACG1BZ_21515; 3-hydroxyacyl-CoA dehydrogenase / enoyl-CoA hydratase / 3-hydroxybutyryl-CoA epimerase / enoyl-CoA isomerase: fadB.
Step 15: (S)-Hydroxydecanoyl-CoA <=> 3-Oxodecanoyl-CoA. (S)-Hydroxydecanoyl-CoA + NAD+ <=> 3-Oxodecanoyl-CoA + NADH + H+ (R04743, EC 1.1.1.35). Catalysed by 3-hydroxyacyl-CoA dehydrogenase: ACG1BZ_13340.
Step 16: 3-Oxodecanoyl-CoA <=> Octanoyl-CoA + Acetyl-CoA. Octanoyl-CoA + Acetyl-CoA <=> CoA + 3-Oxodecanoyl-CoA (R03778, EC 2.3.1.16). Catalysed by acetyl-CoA acyltransferase: fadA, ACG1BZ_12710.
Step 17: Octanoyl-CoA <=> trans-Oct-2-enoyl-CoA. Octanoyl-CoA + FAD <=> trans-Oct-2-enoyl-CoA + FADH2 (R03777, EC 1.3.8.7, 1.3.8.8). Catalysed by acyl-CoA dehydrogenase: ACG1BZ_06520, ACG1BZ_09550, ACG1BZ_09870; long-chain-acyl-CoA dehydrogenase: ACG1BZ_21520.
Step 18: trans-Oct-2-enoyl-CoA <=> (S)-3-Hydroxyoctanoyl-CoA. (S)-3-Hydroxyoctanoyl-CoA <=> trans-Oct-2-enoyl-CoA + H2O (R04746, EC 4.2.1.17). Catalysed by 3-hydroxyacyl-CoA dehydrogenase / enoyl-CoA hydratase / 3-hydroxybutyryl-CoA epimerase: ACG1BZ_21515; 3-hydroxyacyl-CoA dehydrogenase / enoyl-CoA hydratase / 3-hydroxybutyryl-CoA epimerase / enoyl-CoA isomerase: fadB.
Step 19: (S)-3-Hydroxyoctanoyl-CoA <=> 3-Oxooctanoyl-CoA. (S)-3-Hydroxyoctanoyl-CoA + NAD+ <=> 3-Oxooctanoyl-CoA + NADH + H+ (R04745, EC 1.1.1.35). Catalysed by 3-hydroxyacyl-CoA dehydrogenase / enoyl-CoA hydratase / 3-hydroxybutyryl-CoA epimerase: ACG1BZ_21515; 3-hydroxyacyl-CoA dehydrogenase / enoyl-CoA hydratase / 3-hydroxybutyryl-CoA epimerase / enoyl-CoA isomerase: fadB; 3-hydroxyacyl-CoA dehydrogenase: ACG1BZ_13340.
Step 20: 3-Oxooctanoyl-CoA <=> Hexanoyl-CoA + Acetyl-CoA. Hexanoyl-CoA + Acetyl-CoA <=> CoA + 3-Oxooctanoyl-CoA (R04747, EC 2.3.1.16). Catalysed by acetyl-CoA acyltransferase: fadA, ACG1BZ_12710.
Step 21: Hexanoyl-CoA <=> trans-Hex-2-enoyl-CoA. Hexanoyl-CoA + FAD <=> trans-Hex-2-enoyl-CoA + FADH2 (R04751, EC 1.3.8.1, 1.3.8.7, 1.3.8.8). Catalysed by butyryl-CoA dehydrogenase: ACG1BZ_09470; acyl-CoA dehydrogenase: ACG1BZ_06520, ACG1BZ_09550, ACG1BZ_09870; long-chain-acyl-CoA dehydrogenase: ACG1BZ_21520.
Step 22: trans-Hex-2-enoyl-CoA <=> (S)-Hydroxyhexanoyl-CoA. (S)-Hydroxyhexanoyl-CoA <=> trans-Hex-2-enoyl-CoA + H2O (R04749, EC 4.2.1.17). Catalysed by 3-hydroxyacyl-CoA dehydrogenase / enoyl-CoA hydratase / 3-hydroxybutyryl-CoA epimerase: ACG1BZ_21515; 3-hydroxyacyl-CoA dehydrogenase / enoyl-CoA hydratase / 3-hydroxybutyryl-CoA epimerase / enoyl-CoA isomerase: fadB.
Step 23: (S)-Hydroxyhexanoyl-CoA <=> 3-Oxohexanoyl-CoA. (S)-Hydroxyhexanoyl-CoA + NAD+ <=> 3-Oxohexanoyl-CoA + NADH + H+ (R04748, EC 1.1.1.35). Catalysed by 3-hydroxyacyl-CoA dehydrogenase / enoyl-CoA hydratase / 3-hydroxybutyryl-CoA epimerase: ACG1BZ_21515; 3-hydroxyacyl-CoA dehydrogenase / enoyl-CoA hydratase / 3-hydroxybutyryl-CoA epimerase / enoyl-CoA isomerase: fadB; 3-hydroxyacyl-CoA dehydrogenase: ACG1BZ_13340.
Step 24: 3-Oxohexanoyl-CoA <=> Butanoyl-CoA + Acetyl-CoA. Acetyl-CoA + Butanoyl-CoA <=> CoA + 3-Oxohexanoyl-CoA (R01177, EC 2.3.1.16, 2.3.1.9). Catalysed by acetyl-CoA C-acetyltransferase: ACG1BZ_18035, ACG1BZ_21510; acetyl-CoA acyltransferase: fadA, ACG1BZ_12710.
Step 25: Butanoyl-CoA <=> Crotonoyl-CoA. Butanoyl-CoA + FAD <=> FADH2 + Crotonoyl-CoA (R01175, EC 1.3.8.1, 1.3.8.7). Catalysed by butyryl-CoA dehydrogenase: ACG1BZ_09470; acyl-CoA dehydrogenase: ACG1BZ_06520, ACG1BZ_09550, ACG1BZ_09870.
Step 26: Crotonoyl-CoA <=> (S)-3-Hydroxybutanoyl-CoA. (S)-3-Hydroxybutanoyl-CoA <=> Crotonoyl-CoA + H2O (R03026, EC 4.2.1.17). Catalysed by 3-hydroxyacyl-CoA dehydrogenase / enoyl-CoA hydratase / 3-hydroxybutyryl-CoA epimerase: ACG1BZ_21515; 3-hydroxyacyl-CoA dehydrogenase / enoyl-CoA hydratase / 3-hydroxybutyryl-CoA epimerase / enoyl-CoA isomerase: fadB.
Step 27: (S)-3-Hydroxybutanoyl-CoA <=> Acetoacetyl-CoA. (S)-3-Hydroxybutanoyl-CoA + NAD+ <=> Acetoacetyl-CoA + NADH + H+ (R01975, EC 1.1.1.35). Catalysed by 3-hydroxyacyl-CoA dehydrogenase / enoyl-CoA hydratase / 3-hydroxybutyryl-CoA epimerase: ACG1BZ_21515; 3-hydroxyacyl-CoA dehydrogenase / enoyl-CoA hydratase / 3-hydroxybutyryl-CoA epimerase / enoyl-CoA isomerase: fadB; 3-hydroxyacyl-CoA dehydrogenase: ACG1BZ_13340.
Step 28: Acetoacetyl-CoA <=> Acetyl-CoA. 2 Acetyl-CoA <=> CoA + Acetoacetyl-CoA (R00238, EC 2.3.1.16, 2.3.1.9). Catalysed by acetyl-CoA C-acetyltransferase: ACG1BZ_18035, ACG1BZ_21510; acetyl-CoA acyltransferase: fadA, ACG1BZ_12710.

Reaction sequence 3 (genes listed for only part of it)
Step 1: GTP <=> Formamidopyrimidine nucleoside triphosphate. GTP + H2O <=> Formamidopyrimidine nucleoside triphosphate (R00428, EC 3.5.4.16). Catalysed by GTP cyclohydrolase IA: folE (ACG1BZ_17535).
Step 2: Formamidopyrimidine nucleoside triphosphate <=> 2,5-Diaminopyrimidine nucleoside triphosphate. Formamidopyrimidine nucleoside triphosphate + H2O <=> 2,5-Diaminopyrimidine nucleoside triphosphate + Formate (R05046, EC 3.5.4.16). Catalysed by GTP cyclohydrolase IA: folE.
Step 3: 2,5-Diaminopyrimidine nucleoside triphosphate <=> 2,5-Diamino-6-(5'-triphosphoryl-3',4'-trihydroxy-2'-oxopentyl)-amino-4-oxopyrimidine (R05048, EC 3.5.4.16). Catalysed by GTP cyclohydrolase IA: folE.
Step 4: 2,5-Diamino-6-(5'-triphosphoryl-3',4'-trihydroxy-2'-oxopentyl)-amino-4-oxopyrimidine <=> 7,8-Dihydroneopterin 3'-triphosphate. 7,8-Dihydroneopterin 3'-triphosphate + H2O <=> 2,5-Diamino-6-(5'-triphosphoryl-3',4'-trihydroxy-2'-oxopentyl)-amino-4-oxopyrimidine (R04639, EC 3.5.4.16). Catalysed by GTP cyclohydrolase IA: folE.
Step 5: 7,8-Dihydroneopterin 3'-triphosphate <=> Dihydroneopterin phosphate. Reaction R04638.
Step 6: Dihydroneopterin phosphate <=> 7,8-Dihydroneopterin. Reaction R04621.
  Alternative to steps 5-6: 7,8-Dihydroneopterin 3'-triphosphate <=> 7,8-Dihydroneopterin. 7,8-Dihydroneopterin 3'-triphosphate + 3 H2O <=> 7,8-Dihydroneopterin + 3 Orthophosphate (R04620, EC 3.1.3.1). Catalysed by alkaline phosphatase: ACG1BZ_22685, ACG1BZ_22690; alkaline phosphatase D: ACG1BZ_01795, ACG1BZ_12525.
Step 7: 7,8-Dihydroneopterin <=> 6-(Hydroxymethyl)-7,8-dihydropterin. 7,8-Dihydroneopterin <=> Glycolaldehyde + 6-(Hydroxymethyl)-7,8-dihydropterin (R03504, EC 4.1.2.25). Catalysed by 7,8-dihydroneopterin aldolase/epimerase/oxygenase: folB (ACG1BZ_02175).
Step 8: 6-(Hydroxymethyl)-7,8-dihydropterin <=> 6-Hydroxymethyl-7,8-dihydropterin diphosphate. ATP + 6-(Hydroxymethyl)-7,8-dihydropterin <=> AMP + 6-Hydroxymethyl-7,8-dihydropterin diphosphate (R03503, EC 2.7.6.3). Catalysed by 2-amino-4-hydroxy-6-hydroxymethyldihydropteridine diphosphokinase: folK (ACG1BZ_02180), folK (ACG1BZ_18975).
Step 9: From the product of step 7: 6-(Hydroxymethyl)-7,8-dihydropterin <=> Dihydropteroate. 6-(Hydroxymethyl)-7,8-dihydropterin + 4-Aminobenzoate <=> Dihydropteroate + H2O (R03066, EC 2.5.1.15). Catalysed by dihydropteroate synthase: folP (ACG1BZ_19305).
Step 10: From the product of step 8: 6-Hydroxymethyl-7,8-dihydropterin diphosphate <=> Dihydropteroate. 6-Hydroxymethyl-7,8-dihydropterin diphosphate + 4-Aminobenzoate <=> Diphosphate + Dihydropteroate (R03067, EC 2.5.1.15). Catalysed by dihydropteroate synthase: folP.
Step 11: Dihydropteroate <=> Dihydrofolate. ATP + Dihydropteroate + L-Glutamate <=> ADP + Orthophosphate + Dihydrofolate (R02237, EC 6.3.2.12, 6.3.2.17). Catalysed by dihydrofolate synthase / folylpolyglutamate synthase: folC (ACG1BZ_06825).
Step 12: Dihydrofolate <=> Tetrahydrofolate. Tetrahydrofolate + NAD+ <=> Dihydrofolate + NADH + H+ (R00936, EC 1.5.1.3). Catalysed by dihydrofolate reductase: ACG1BZ_21265. Alternatively: Tetrahydrofolate + NADP+ <=> Dihydrofolate + NADPH + H+ (R00939, EC 1.5.1.3). Catalysed by dihydrofolate reductase: ACG1BZ_21265.

Reaction sequence 4
Step 1: beta-D-Glucose 6-phosphate <=> D-Glucono-1,5-lactone 6-phosphate. beta-D-Glucose 6-phosphate + NADP+ <=> D-Glucono-1,5-lactone 6-phosphate + NADPH + H+ (R02736, EC 1.1.1.363, 1.1.1.49). Catalysed by glucose-6-phosphate 1-dehydrogenase: zwf (ACG1BZ_18470). Alternatively: beta-D-Glucose 6-phosphate + NAD+ <=> D-Glucono-1,5-lactone 6-phosphate + NADH + H+ (R10907, EC 1.1.1.363). Catalysed by glucose-6-phosphate 1-dehydrogenase: zwf.
Step 2: D-Glucono-1,5-lactone 6-phosphate <=> 6-Phospho-D-gluconate. D-Glucono-1,5-lactone 6-phosphate + H2O <=> 6-Phospho-D-gluconate (R02035, EC 3.1.1.31). Catalysed by 6-phosphogluconolactonase: pgl (ACG1BZ_18465).
Step 3: 6-Phospho-D-gluconate <=> D-Ribulose 5-phosphate. 6-Phospho-D-gluconate + NADP+ <=> D-Ribulose 5-phosphate + CO2 + NADPH + H+ (R01528, EC 1.1.1.44). Catalysed by 6-phosphogluconate dehydrogenase: gndA (ACG1BZ_16130). Alternatively: 6-Phospho-D-gluconate + NAD+ <=> D-Ribulose 5-phosphate + CO2 + NADH + H+ (R10221, EC 1.1.1.343). Catalysed by 6-phosphogluconate dehydrogenase: gndA.
Step 4: D-Ribulose 5-phosphate <=> D-Xylulose 5-phosphate (R01529, EC 5.1.3.1). Catalysed by ribulose-phosphate 3-epimerase: rpe (ACG1BZ_02285).
Step 5: From the product of step 3: D-Ribulose 5-phosphate <=> D-Ribose 5-phosphate. D-Ribose 5-phosphate <=> D-Ribulose 5-phosphate (R01056, EC 5.3.1.6). Catalysed by ribose 5-phosphate isomerase A: rpiA (ACG1BZ_21480).
Step 6: D-Ribose 5-phosphate + D-Xylulose 5-phosphate <=> Sedoheptulose 7-phosphate + D-Glyceraldehyde 3-phosphate. Sedoheptulose 7-phosphate + D-Glyceraldehyde 3-phosphate <=> D-Ribose 5-phosphate + D-Xylulose 5-phosphate (R01641, EC 2.2.1.1). Catalysed by transketolase: tkt (ACG1BZ_22610).
Step 7: Sedoheptulose 7-phosphate + D-Glyceraldehyde 3-phosphate <=> D-Erythrose 4-phosphate + D-Fructose 6-phosphate (R08575, EC 2.2.1.2). Catalysed by transaldolase: tal (ACG1BZ_04075).
Step 8: D-Erythrose 4-phosphate + D-Xylulose 5-phosphate <=> D-Fructose 6-phosphate + D-Glyceraldehyde 3-phosphate. D-Fructose 6-phosphate + D-Glyceraldehyde 3-phosphate <=> D-Erythrose 4-phosphate + D-Xylulose 5-phosphate (R01067, EC 2.2.1.1). Catalysed by transketolase: tkt.
Step 9: D-Fructose 6-phosphate <=> alpha-D-Glucose 6-phosphate. alpha-D-Glucose 6-phosphate <=> D-Fructose 6-phosphate (R13199, EC 5.3.1.9). Catalysed by glucose-6-phosphate isomerase: pgi (ACG1BZ_04420).
Step 10: alpha-D-Glucose 6-phosphate <=> beta-D-Glucose 6-phosphate (R02739, EC 5.3.1.9). Catalysed by glucose-6-phosphate isomerase: pgi.

Reaction sequence 5
Step 1: Pyruvate <=> (S)-2-Acetolactate. (S)-2-Acetolactate + CO2 <=> 2 Pyruvate (R00226, EC 2.2.1.6). Catalysed by acetolactate synthase I/II/III large subunit: ACG1BZ_03040, ACG1BZ_07185, ACG1BZ_12775; acetolactate synthase I/III small subunit: ilvN (ACG1BZ_03045).
Step 2: (S)-2-Acetolactate <=> 3-Hydroxy-3-methyl-2-oxobutanoic acid (R05071, EC 1.1.1.86). Catalysed by ketol-acid reductoisomerase: ilvC (ACG1BZ_03050).
Step 3: 3-Hydroxy-3-methyl-2-oxobutanoic acid => (R)-2,3-Dihydroxy-3-methylbutanoate. (R)-2,3-Dihydroxy-3-methylbutanoate + NADP+ <=> 3-Hydroxy-3-methyl-2-oxobutanoic acid + NADPH + H+ (R04440, EC 1.1.1.86). Catalysed by ketol-acid reductoisomerase: ilvC.
  Alternative to steps 2-3: (S)-2-Acetolactate => (R)-2,3-Dihydroxy-3-methylbutanoate. (R)-2,3-Dihydroxy-3-methylbutanoate + NADP+ <=> (S)-2-Acetolactate + NADPH + H+ (R04439, EC 1.1.1.86). Catalysed by ketol-acid reductoisomerase: ilvC.
Step 4: (R)-2,3-Dihydroxy-3-methylbutanoate <=> 3-Methyl-2-oxobutanoic acid. (R)-2,3-Dihydroxy-3-methylbutanoate <=> 3-Methyl-2-oxobutanoic acid + H2O (R04441, EC 4.2.1.9). Catalysed by dihydroxy-acid dehydratase: ilvD (ACG1BZ_21225).
Step 5: 3-Methyl-2-oxobutanoic acid <=> L-Valine. L-Valine + 2-Oxoglutarate <=> 3-Methyl-2-oxobutanoic acid + L-Glutamate (R01214, EC 2.6.1.42). Catalysed by branched-chain amino acid aminotransferase: ACG1BZ_03350, ACG1BZ_21185.
Step 6: New starting compound: 2-Oxobutanoate <=> (S)-2-Aceto-2-hydroxybutanoate. Pyruvate + 2-Oxobutanoate <=> (S)-2-Aceto-2-hydroxybutanoate + CO2 (R08648, EC 2.2.1.6). Catalysed by acetolactate synthase I/II/III large subunit: ACG1BZ_03040, ACG1BZ_07185, ACG1BZ_12775; acetolactate synthase I/III small subunit: ilvN.
Step 7: (S)-2-Aceto-2-hydroxybutanoate <=> (R)-3-Hydroxy-3-methyl-2-oxopentanoate (R05069, EC 1.1.1.86). Catalysed by ketol-acid reductoisomerase: ilvC.
Step 8: (R)-3-Hydroxy-3-methyl-2-oxopentanoate => (R)-2,3-Dihydroxy-3-methylpentanoate. (R)-2,3-Dihydroxy-3-methylpentanoate + NADP+ <=> (R)-3-Hydroxy-3-methyl-2-oxopentanoate + NADPH + H+ (R05068, EC 1.1.1.86). Catalysed by ketol-acid reductoisomerase: ilvC.
Step 9: (R)-2,3-Dihydroxy-3-methylpentanoate <=> (S)-3-Methyl-2-oxopentanoic acid. (R)-2,3-Dihydroxy-3-methylpentanoate <=> (S)-3-Methyl-2-oxopentanoic acid + H2O (R05070, EC 4.2.1.9). Catalysed by dihydroxy-acid dehydratase: ilvD.
Step 10: (S)-3-Methyl-2-oxopentanoic acid <=> L-Isoleucine. L-Isoleucine + 2-Oxoglutarate <=> (S)-3-Methyl-2-oxopentanoic acid + L-Glutamate (R02199, EC 2.6.1.42). Catalysed by branched-chain amino acid aminotransferase: ACG1BZ_03350, ACG1BZ_21185.

Reaction sequence 6
Step 1: 5-Phospho-alpha-D-ribose 1-diphosphate + L-Glutamine <=> 5-Phosphoribosylamine. 5-Phosphoribosylamine + Diphosphate + L-Glutamate <=> L-Glutamine + 5-Phospho-alpha-D-ribose 1-diphosphate + H2O (R01072, EC 2.4.2.14). Catalysed by amidophosphoribosyltransferase: purF (ACG1BZ_06840).
Step 2: 5-Phosphoribosylamine <=> 5'-Phosphoribosylglycinamide. ATP + 5-Phosphoribosylamine + Glycine <=> ADP + Orthophosphate + 5'-Phosphoribosylglycinamide (R04144, EC 6.3.4.13). Catalysed by phosphoribosylamine---glycine ligase: purD (ACG1BZ_02330).
Step 3: 5'-Phosphoribosylglycinamide <=> 5'-Phosphoribosyl-N-formylglycinamide. 10-Formyltetrahydrofolate + 5'-Phosphoribosylglycinamide <=> Tetrahydrofolate + 5'-Phosphoribosyl-N-formylglycinamide (R04325, EC 2.1.2.2). Catalysed by phosphoribosylglycinamide formyltransferase 1: purN (ACG1BZ_05845).
Step 4: 5'-Phosphoribosyl-N-formylglycinamide <=> 2-(Formamido)-N1-(5'-phosphoribosyl)acetamidine. ATP + 5'-Phosphoribosyl-N-formylglycinamide + L-Glutamine + H2O <=> ADP + Orthophosphate + 2-(Formamido)-N1-(5'-phosphoribosyl)acetamidine + L-Glutamate (R04463, EC 6.3.5.3). Catalysed by phosphoribosylformylglycinamidine synthase: purL (ACG1BZ_17695).
Step 5: 2-(Formamido)-N1-(5'-phosphoribosyl)acetamidine <=> Aminoimidazole ribotide. ATP + 2-(Formamido)-N1-(5'-phosphoribosyl)acetamidine <=> ADP + Orthophosphate + Aminoimidazole ribotide (R04208, EC 6.3.3.1). Catalysed by phosphoribosylformylglycinamidine cyclo-ligase: purM (ACG1BZ_05850).
Step 6: Aminoimidazole ribotide <=> 5-Carboxyamino-1-(5-phospho-D-ribosyl)imidazole. ATP + Aminoimidazole ribotide + HCO3- <=> ADP + Orthophosphate + 5-Carboxyamino-1-(5-phospho-D-ribosyl)imidazole (R07404, EC 6.3.4.18). Catalysed by 5-(carboxyamino)imidazole ribonucleotide synthase: ACG1BZ_19830.
Step 7: 5-Carboxyamino-1-(5-phospho-D-ribosyl)imidazole <=> 1-(5-Phospho-D-ribosyl)-5-amino-4-imidazolecarboxylate (R07405, EC 5.4.99.18). Catalysed by 5-(carboxyamino)imidazole ribonucleotide mutase: purE (ACG1BZ_19835).
Step 8: 1-(5-Phospho-D-ribosyl)-5-amino-4-imidazolecarboxylate <=> 1-(5'-Phosphoribosyl)-5-amino-4-(N-succinocarboxamide)-imidazole. ATP + 1-(5-Phospho-D-ribosyl)-5-amino-4-imidazolecarboxylate + L-Aspartate <=> ADP + Orthophosphate + 1-(5'-Phosphoribosyl)-5-amino-4-(N-succinocarboxamide)-imidazole (R04591, EC 6.3.2.6). Catalysed by phosphoribosylaminoimidazole-succinocarboxamide synthase: ACG1BZ_03735.
Step 9: 1-(5'-Phosphoribosyl)-5-amino-4-(N-succinocarboxamide)-imidazole <=> 1-(5'-Phosphoribosyl)-5-amino-4-imidazolecarboxamide. 1-(5'-Phosphoribosyl)-5-amino-4-(N-succinocarboxamide)-imidazole <=> Fumarate + 1-(5'-Phosphoribosyl)-5-amino-4-imidazolecarboxamide (R04559, EC 4.3.2.2). Catalysed by adenylosuccinate lyase: purB (ACG1BZ_13265).
Step 10: 1-(5'-Phosphoribosyl)-5-amino-4-imidazolecarboxamide <=> 1-(5'-Phosphoribosyl)-5-formamido-4-imidazolecarboxamide. 10-Formyltetrahydrofolate + 1-(5'-Phosphoribosyl)-5-amino-4-imidazolecarboxamide <=> Tetrahydrofolate + 1-(5'-Phosphoribosyl)-5-formamido-4-imidazolecarboxamide (R04560, EC 2.1.2.3). Catalysed by phosphoribosylaminoimidazolecarboxamide formyltransferase / IMP cyclohydrolase: purH (ACG1BZ_02335).
Step 11: 1-(5'-Phosphoribosyl)-5-formamido-4-imidazolecarboxamide <=> IMP. IMP + H2O <=> 1-(5'-Phosphoribosyl)-5-formamido-4-imidazolecarboxamide (R01127, EC 3.5.4.10). Catalysed by phosphoribosylaminoimidazolecarboxamide formyltransferase / IMP cyclohydrolase: purH.

Reaction sequence 7
Step 1: L-Glutamate <=> L-Glutamyl-tRNA(Glu). tRNA(Glu) + L-Glutamate + ATP <=> L-Glutamyl-tRNA(Glu) + Diphosphate + AMP (R05578, EC 6.1.1.17). Catalysed by glutamyl-tRNA synthetase: gltX (ACG1BZ_04130).
Step 2: L-Glutamyl-tRNA(Glu) <=> (S)-4-Amino-5-oxopentanoate. L-Glutamyl-tRNA(Glu) + NADPH + H+ <=> (S)-4-Amino-5-oxopentanoate + tRNA(Glu) + NADP+ (R04109, EC 1.2.1.70). Catalysed by glutamyl-tRNA reductase: hemA (ACG1BZ_18305).
Step 3: (S)-4-Amino-5-oxopentanoate <=> 5-Aminolevulinate. 5-Aminolevulinate <=> (S)-4-Amino-5-oxopentanoate (R02272, EC 5.4.3.8). Catalysed by glutamate-1-semialdehyde 2,1-aminomutase: hemL (ACG1BZ_02425).
Step 4: 5-Aminolevulinate <=> Porphobilinogen. 2 5-Aminolevulinate <=> Porphobilinogen + 2 H2O (R00036, EC 4.2.1.24). Catalysed by porphobilinogen synthase: hemB (ACG1BZ_02410).
Step 5: Porphobilinogen <=> Hydroxymethylbilane. 4 Porphobilinogen + H2O <=> Hydroxymethylbilane + 4 Ammonia (R00084, EC 2.5.1.61). Catalysed by hydroxymethylbilane synthase: hemC (ACG1BZ_01215).
Step 6: Hydroxymethylbilane <=> Uroporphyrinogen III. Hydroxymethylbilane <=> Uroporphyrinogen III + H2O (R03165, EC 4.2.1.75). Catalysed by uroporphyrinogen-III synthase: ACG1BZ_01210.
Step 7: Uroporphyrinogen III <=> Coproporphyrinogen III. Uroporphyrinogen III <=> Coproporphyrinogen III + 4 CO2 (R03197, EC 4.1.1.37). Catalysed by uroporphyrinogen decarboxylase: hemE (ACG1BZ_01320).

This pathway is Metabolic pathways - Microbulbifer sp. CNSA002.
KEGG pathway mcns01100
Class: Pathway map
